AGORA2 Bacillus subtilis subsp spizizenii DV1 B 1: Ubiquinone and other terpenoid-quinone biosynthesis
Organism: Bacillus subtilis subsp spizizenii DV1 B 1
23 reactions and 9 genes.

1. Chorismate pyruvate lyase (CHRPL), EC 4.1.3.40
   chorismate => 4-hydroxybenzoate + Pyruvate  (cytosol)

2. Hydroxybenzoate octaprenyltransferase (HBZOPT), EC 2.5.1.39
   4-hydroxybenzoate + all-trans-Octaprenyl diphosphate => 3-Octaprenyl-4-hydroxybenzoate + Diphosphate  (cytosol)

3. Octaprenyl-hydroxybenzoate decarboxylase (OPHBDC), EC 4.1.1.-
   3-Octaprenyl-4-hydroxybenzoate + H+ => 2-Octaprenylphenol + CO2  (cytosol)
   Genes: GYQ_RS0102265

4. 2-Octaprenylphenol hydroxylase (anaerobic) (OPHHX3)
   2-Octaprenylphenol + 2 ATP + 3 H2O + NAD+ => 2-Octaprenyl-6-hydroxyphenol + 2 ADP + 3 H+ + NADH + 2 phosphate  (cytosol)

5. 2-octaprenyl-6-hydroxyphenol methylase (OHPHM), EC 2.1.1.222, 2.1.1.64
   2-Octaprenyl-6-hydroxyphenol + S-Adenosyl-L-methionine => 2-Octaprenyl-6-methoxyphenol + S-Adenosyl-L-homocysteine + H+  (cytosol)

6. 2-octaprenyl-6-methoxyphenol hydroxylase (anaerobic) (OMPHHX3), EC 1.14.13.-
   2-Octaprenyl-6-methoxyphenol + 2 ATP + 3 H2O + NAD+ => 2-Octaprenyl-6-methoxy-1,4-benzoquinol + 2 ADP + 3 H+ + NADH + 2 phosphate  (cytosol)

7. 2-Octaprenyl-6-methoxy-benzoquinol methylase (OMBZLM), EC 2.1.1.201
   2-Octaprenyl-6-methoxy-1,4-benzoquinol + S-Adenosyl-L-methionine => 2-Octaprenyl-3-methyl-6-methoxy- 1,4-benzoquinol + S-Adenosyl-L-homocysteine + H+  (cytosol)

8. 2-Octaprenyl-3-methyl-6-methoxy-1,4-benzoquinol hydroxylase (anaerobic) (OMMBLHX3), EC 1.14.13.-
   2-Octaprenyl-3-methyl-6-methoxy- 1,4-benzoquinol + 2 ATP + 3 H2O + NAD+ => 2-Octaprenyl-3-methyl-5-hydroxy-6-methoxy-1,4-benzoquinol + 2 ADP + 3 H+ + NADH + 2 phosphate  (cytosol)

9. 3-Dimethylubiquinonol 3-methyltransferase (DMQMT), EC 2.1.1.64
   2-Octaprenyl-3-methyl-5-hydroxy-6-methoxy-1,4-benzoquinol + S-Adenosyl-L-methionine => S-Adenosyl-L-homocysteine + H+ + Ubiquinol-8  (cytosol)

10. S-adenosylmethione,2-demthylmenaquinone methyltransferase (menaquinone 7) (AMMQT72)
   S-Adenosyl-L-homocysteine + Menaquinol 7 + NADP+ => 2-Demethylmenaquinone 7 + S-Adenosyl-L-methionine + NADPH  (cytosol)

11. 1,4-dihydroxy-2-naphthoate polyprenyltransferase (DHNAOT7), EC 2.5.1.74
   2-Demethylmenaquinone 7 + CO2 + NADH + Diphosphate => 1,4-Dihydroxy-2-naphthoate + all-trans-Heptaprenyl diphosphate + NAD+  (cytosol)

12. 1,4-dihydroxy-2-naphthoate octaprenyltransferase (DHNAOT)
   1,4-Dihydroxy-2-naphthoate + all-trans-Octaprenyl diphosphate => 2-Demethylmenaquinone 8 + CO2 + H+ + Diphosphate  (cytosol)
   Genes: 1051503.3.3912.peg

13. S-adenosylmethione:2-demthylmenaquinone methyltransferase (menaquinone 8) (AMMQT8r)
   2-Demethylmenaquinone 8 + S-Adenosyl-L-methionine <=> S-Adenosyl-L-homocysteine + H+ + Menaquinone 8  (cytosol)

14. 1,4-dihydroxy-2-naphthoate octaprenyltransferase (DHNAOT4), EC 2.5.1.74
   1,4-Dihydroxy-2-naphthoate + H+ + all-trans-Octaprenyl diphosphate => 2-Demethylmenaquinol 8 + CO2 + Diphosphate  (cytosol)

15. 2 succinyl 6 hydroxy 2 4 cyclohexadiene 1 carboxylate synthase (2S6HCC), EC 4.2.99.20, 2.2.1.9
   2-Oxoglutarate + H+ + Isochorismate <=> 2-Succinyl-6-hydroxy-2,4-cyclohexadiene-1-carboxylate + CO2 + Pyruvate  (cytosol)

16. O-succinylbenzoate-CoA synthase (SUCBZS), EC 4.2.1.-
   2-Succinyl-6-hydroxy-2,4-cyclohexadiene-1-carboxylate => H2O + o-Succinylbenzoate  (cytosol)
   Genes: 1051503.3.3064.peg

17. o-succinylbenzoate-CoA ligase (SUCBZL), EC 6.2.1.26
   ATP + CoA + o-Succinylbenzoate => AMP + Diphosphate + O-Succinylbenzoyl-CoA  (cytosol)
   Genes: 1051503.3.3065.peg

18. 1,4-dihydroxy-2-naphthoyl-CoA synthase (DHNAS)
   H+ + O-Succinylbenzoyl-CoA => 1,4-Dihydroxy-2-naphthoyl-CoA + H2O  (cytosol)
   Genes: GYQ_RS0115505

19. 1,4-dihydroxy-2-naphthoyl-CoA hydrolase (NCOAH)
   1,4-Dihydroxy-2-naphthoyl-CoA + H2O => CoA + 1,4-Dihydroxy-2-naphthoate + H+  (cytosol)

20. naphthoate synthase (NPHS), EC 4.1.3.36
   O-Succinylbenzoyl-CoA => CoA + 1,4-Dihydroxy-2-naphthoate  (cytosol)
   Genes: 1051503.3.3066.peg

21. isochorismate synthase (ICHORS), EC 5.4.99.6
   chorismate <=> Isochorismate  (cytosol)
   Genes: 1051503.3.3069.peg

22. 2-succinyl-5-enolpyruvyl-6-hydroxy-3-cyclohexene-1-carboxylic-acid synthase (SEPHCHS), EC 2.2.1.9
   2-Oxoglutarate + H+ + Isochorismate => 2-Succinyl-5-enolpyruvyl-6-hydroxy-3-cyclohexene-1-carboxylate + CO2  (cytosol)
   Genes: 1051503.3.3068.peg

23. 2-succinyl-6-hydroxy-2,4-cyclohexadiene-1-carboxylate synthase (SHCHCS3), EC 4.2.99.20
   2-Succinyl-5-enolpyruvyl-6-hydroxy-3-cyclohexene-1-carboxylate => 2-Succinyl-6-hydroxy-2,4-cyclohexadiene-1-carboxylate + Pyruvate  (cytosol)
   Genes: 1051503.3.3067.peg